GCA_025148125.1 (dienerlab/2026_strain_course): methylaspartate cycle
Organism: an organism or community that the file does not name
25 reactions and 5 genes.

reaction | equation | compartment | EC | gene rule | PMID
rxn00182_c0: L-Glutamate:NAD+ oxidoreductase (deaminating) | H2O + NAD + L-Glutamate ⇌ H+ + NH3 + 2-Oxoglutarate + NADH | cytosol | 1.4.1.3 | CP102267_1_2277 | -
rxn00799_c0: (S)-malate hydro-lyase (fumarate-forming) | L-Malate ⇌ H2O + Fumarate | cytosol | 4.2.1.2 | CP102267_1_377 | -
rxn08527_c0: fumarate reductase | Fumarate + Menaquinol 8 → Succinate + Menaquinone 8 | cytosol | 1.3.5.1 | - | -
rxn09272_c0: fumarate reductase complex (i.e. FRD, involved in anaerobic respiration, repressed in aerobic respiration) | Succinate + Ubiquinone-8 → Fumarate + Ubiquinol-8 | cytosol | 1.3.5.1 | - | -
rxn08528_c0: fumarate reductase | Fumarate + 2-Demethylmenaquinol 8 → Succinate + 2-Demethylmenaquinone 8 | cytosol | 1.3.5.1 | - | -
rxn09417_c0: Succinic dehydrogenase | Succinate + Ubiquinone-6 → Fumarate + Ubiquinol-6 | cytosol | 1.3.5.1 | - | -
rxn10619_c0: fumarate reductase | Fumarate + Menaquinol6 → Succinate + Menaquinone6 | cytosol | 1.3.5.1 | - | -
rxn13706_c0: succinate dehydrogenase (menaquinol 7:0 proton) | Fumarate [cytosol] + mql7 [extracellular space] ⇌ Succinate [cytosol] + Menaquinone 7 [extracellular space] | several | 1.3.5.1 | - | -
rxn13707_c0: succinate dehydrogenase (methylmenaquinol 7: 0proton) | Fumarate [cytosol] + methymenaquinol 7 [extracellular space] → Succinate [cytosol] + methylmenaquinone 7 [extracellular space] | several | 1.3.5.1 | - | -
rxn00973_c0: citrate hydroxymutase | Citrate ⇌ Isocitrate | cytosol | 4.2.1.3 | CP102267_1_3559 | -
rxn00198_c0: Isocitrate:NADP+ oxidoreductase (decarboxylating) | NADP + Isocitrate → CO2 + NADPH + 2-Oxoglutarate | cytosol | 1.1.1.42 | CP102267_1_2645 | -
rxn01387_c0: Isocitrate:NADP+ oxidoreductase (decarboxylating) | NADP + Isocitrate ⇌ H+ + NADPH + Oxalosuccinate | cytosol | 1.1.1.42 | CP102267_1_2645 | -
rxn00199_c0: oxalosuccinate carboxy-lyase (2-oxoglutarate-forming) | H+ + Oxalosuccinate → CO2 + 2-Oxoglutarate | cytosol | 1.1.1.42 | CP102267_1_2645 | -
rxn15278_c0: Isocitrate:NADP+ oxidoreductase | NADP + D-threo-Isocitric acid ⇌ H+ + NADPH + Oxalosuccinate | cytosol | 1.1.1.42 | CP102267_1_2645 | -
rxn15279_c0: Isocitrate:NADP+ oxidoreductase | NADP + D-erythro-Isocitric acid ⇌ H+ + NADPH + Oxalosuccinate | cytosol | 1.1.1.42 | CP102267_1_2645 | -
rxn01388_c0: isocitrate hydro-lyase (cis-aconitate-forming) | Isocitrate ⇌ H2O + cis-Aconitate | cytosol | 4.2.1.3 | CP102267_1_3559 | -
rxn00974_c0: citrate hydro-lyase (cis-aconitate-forming) | Citrate ⇌ H2O + cis-Aconitate | cytosol | 4.2.1.3 | CP102267_1_3559 | -
rxn15280_c0: isocitrate hydro-lyase (cis-aconitate-forming) | D-threo-Isocitric acid ⇌ H2O + cis-Aconitate | cytosol | 4.2.1.3 | CP102267_1_3559 | -
rxn15281_c0: isocitrate hydro-lyase (cis-aconitate-forming) | D-erythro-Isocitric acid ⇌ H2O + cis-Aconitate | cytosol | 4.2.1.3 | CP102267_1_3559 | -
rxn01355_c0: Propanoyl-CoA:carbon-dioxide ligase (ADP-forming) | ATP + H2CO3 + Propionyl-CoA → Phosphate + H+ + ADP + D-methylmalonyl-CoA | cytosol | 6.4.1.3 | CP102267_1_1572 | -
rxn14157_c0: butanoyl-CoA:carbon-dioxide ligase (ADP-forming) | 4 H+ + ATP + H2CO3 + Butyryl-CoA → Phosphate + ADP + Ethylmalonyl-CoA | cytosol | 6.4.1.3 | CP102267_1_1572 | -
rxn15171_c0: citrate hydroxymutase | Citrate ⇌ D-threo-Isocitric acid | cytosol | 4.2.1.3 | CP102267_1_3559 | -
rxn15022_c0: Isocitrate:NADP+ oxidoreductase (decarboxylating) | NADP + D-threo-Isocitric acid → CO2 + NADPH + 2-Oxoglutarate | cytosol | 1.1.1.42 | CP102267_1_2645 | -
rxn15172_c0: citrate hydroxymutase | Citrate ⇌ D-erythro-Isocitric acid | cytosol | 4.2.1.3 | CP102267_1_3559 | -
rxn15023_c0: Isocitrate:NADP+ oxidoreductase (decarboxylating) | NADP + D-erythro-Isocitric acid → CO2 + NADPH + 2-Oxoglutarate | cytosol | 1.1.1.42 | CP102267_1_2645 | -

Genes: CP102267_1_2277, CP102267_1_2645, CP102267_1_377, CP102267_1_3559, CP102267_1_1572